One subsystem of AGORA2 Salmonella enterica subsp enterica serovar Typhi str P stx 12, a genome-scale metabolic model of Salmonella enterica subsp enterica serovar Typhi str P stx 12, version 2.01: 6 reactions and 16 genes.

1. GTP:alpha-D-glucose-1-phosphate guanylyltransferase
   D-Glucose 1-phosphate + GTP + H+ => GDP-glucose + Diphosphate  (cytosol)
   Genes: STBHUCCB_RS09930 or WP_000011583.1

2. CDP-3,6-dideoxy-D-glucose 2-epimerase
   CDP-3,6-dideoxy-D-glucose <=> CDP-3,6-dideoxy-D-mannose  (cytosol)
   Genes: STBHUCCB_RS17145 or WP_000866686.1

3. ADP:glucose-1-phosphate adenylyltransferase
   ADP + D-Glucose 1-phosphate + H+ <=> ADP alpha-D-glucoside(2-) + phosphate  (cytosol)
   Genes: WP_001092273.1

4. Glucose-1-Phosphate Thymidylyltransferase, EC 2.7.7.24
   dTTP + D-Glucose 1-phosphate + H+ => dTDP-glucose(2-) + Diphosphate  (cytosol)
   Genes: STBHUCCB_RS17130 or STBHUCCB_RS03925 or WP_000857536.1 or WP_000676077.1

5. DTDPglucose 4, 6-Dehydratase, EC 4.2.1.46
   dTDP-glucose(2-) => dTDP-4-dehydro-6-deoxy-alpha-D-glucose(2-) + H2O  (cytosol)
   Genes: WP_000697846.1 or STBHUCCB_RS03915 or WP_000822139.1 or STBHUCCB_RS17135 or STBHUCCB_RS03960

6. ATP:D-ribose-5-phosphate 1-phosphotransferase
   ATP + alpha-D-Ribose 5-phosphate <=> ADP + H+ + D-Ribose 1,5-bisphosphate  (cytosol)
   Genes: STBHUCCB_RS08470 or WP_000068097.1

Subsystem: Nucleotide sugar metabolism